Tropane, piperidine and pyridine alkaloid biosynthesis in Blattabacterium sp. (Panesthia angustipennis spadica) str. BPAA
Subsystem of Path2Models BMID000000142125, a genome-scale metabolic model of Blattabacterium sp. (Panesthia angustipennis spadica) str. BPAA. It holds 2 reactions and 2 genes.
The model assigns no subsystems; reactions are grouped by the KEGG pathway of their KEGG reaction, so a group may be only a fragment of its pathway. Arrows are two-way because the pipeline did not curate directions.

- 2-oxoglutarate + L-phenylalanine ⇌ keto-phenylpyruvate + L-glutamate in the intracellular. L-Phenylalanine:2-oxoglutarate aminotransferase (EC 2.6.1.1, 2.6.1.24, 2.6.1.42, 2.6.1.5, 2.6.1.57, 2.6.1.58, 2.6.1.60, 2.6.1.7, 2.6.1.9), encoded by BPAA_208 or BPAA_289.
- pyruvate + L-phenylalanine ⇌ keto-phenylpyruvate + L-alanine zwitterion in the intracellular. L-phenylalanine:pyruvate aminotransferase (EC 2.6.1.58), encoded by BPAA_208 or BPAA_289.

Genes: BPAA_208, BPAA_289